# Cysteine and methionine metabolism - Phaeobacter sp. LSS9
KEGG pathway phq00270
Organism: Phaeobacter sp. LSS9 (Prokaryotes > Bacteria > Alphaproteobacteria > Phaeobacter)
Genes are placed on KEGG's reference pathway by orthology. The organism may not use every step.
Class: Metabolism > Amino acid metabolism

Cysteine biosynthesis, serine => cysteine (module M00021, complete in this genome):
Step 1: L-Serine <=> O-Acetyl-L-serine. L-Serine + Acetyl-CoA <=> O-Acetyl-L-serine + CoA (R00586, EC 2.3.1.30). Catalysed by serine O-acetyltransferase: cysE (D1820_04750).
Step 2: O-Acetyl-L-serine + Hydrogen sulfide => L-Cysteine. O-Acetyl-L-serine + Hydrogen sulfide <=> L-Cysteine + Acetate (R00897, EC 2.5.1.47). Catalysed by cysteine synthase: D1820_02975.

Methionine biosynthesis, aspartate => homoserine => methionine (module M00017, partly present):
Step 1: L-Aspartate => 4-Phospho-L-aspartate. ATP + L-Aspartate <=> ADP + 4-Phospho-L-aspartate (R00480, EC 2.7.2.4). Catalysed by aspartate kinase: D1820_06645.
Step 2: 4-Phospho-L-aspartate => L-Aspartate 4-semialdehyde. L-Aspartate 4-semialdehyde + Orthophosphate + NADP+ <=> 4-Phospho-L-aspartate + NADPH + H+ (R02291, EC 1.2.1.11). Catalysed by aspartate-semialdehyde dehydrogenase: D1820_13785.
Step 3: L-Aspartate 4-semialdehyde <=> L-Homoserine. L-Homoserine + NAD+ <=> L-Aspartate 4-semialdehyde + NADH + H+ (R01773, EC 1.1.1.3). Catalysed by homoserine dehydrogenase: D1820_00100. Alternatively: L-Homoserine + NADP+ <=> L-Aspartate 4-semialdehyde + NADPH + H+ (R01775, EC 1.1.1.3). Catalysed by homoserine dehydrogenase: D1820_00100.
Step 4: L-Homoserine <=> O-Succinyl-L-homoserine. Succinyl-CoA + L-Homoserine <=> CoA + O-Succinyl-L-homoserine (R01777, EC 2.3.1.46). Catalysed by homoserine O-succinyltransferase/O-acetyltransferase: D1820_03275.
Step 5: O-Succinyl-L-homoserine => L-Cystathionine. Reaction R03260. No gene is listed for this step.
Step 6: From the product of step 3: L-Homoserine => O-Phospho-L-homoserine. Reaction R01771. No gene is listed for this step.
Step 7: O-Phospho-L-homoserine => L-Cystathionine. Reaction R13363. No gene is listed for this step.
Step 8: L-Cystathionine => L-Homocysteine. L-Cystathionine + H2O <=> L-Homocysteine + Ammonia + Pyruvate (R01286, EC 4.4.1.13). Catalysed by cysteine-S-conjugate beta-lyase: D1820_10665.
Step 9: L-Homocysteine => L-Methionine. 5-Methyltetrahydrofolate + L-Homocysteine <=> Tetrahydrofolate + L-Methionine (R00946, EC 2.1.1.13). Catalysed by 5-methyltetrahydrofolate--homocysteine methyltransferase: bmt (D1820_02815), D1820_03990. Alternatively: 5-Methyltetrahydropteroyltri-L-glutamate + L-Homocysteine <=> Tetrahydropteroyltri-L-glutamate + L-Methionine (R04405, EC 2.1.1.14). Catalysed by 5-methyltetrahydropteroyltriglutamate--homocysteine methyltransferase: D1820_08430.

Methionine degradation (module M00035, partly present):
Step 1: L-Methionine => S-Adenosyl-L-methionine. Reaction R00177. No gene is listed for this step.
Step 2: S-Adenosyl-L-methionine => S-Adenosyl-L-homocysteine. S-Adenosyl-L-methionine + DNA cytosine <=> S-Adenosyl-L-homocysteine + 5-Methylcytosine in DNA (R04858, EC 2.1.1.37). Catalysed by DNA (cytosine-5)-methyltransferase 1: D1820_00460, D1820_02620.
Step 3: S-Adenosyl-L-homocysteine => L-Homocysteine. S-Adenosyl-L-homocysteine + H2O <=> Adenosine + L-Homocysteine (R00192, EC 3.13.2.1). Catalysed by adenosylhomocysteinase: D1820_12680.
Step 4: L-Serine + L-Homocysteine => L-Cystathionine. Reaction R01290. No gene is listed for this step.

Further reactions:
S-Adenosyl-L-methionine => S-Adenosylmethioninamine. S-Adenosyl-L-methionine + H+ <=> S-Adenosylmethioninamine + CO2 (R00178, EC 4.1.1.50). Catalysed by S-adenosylmethionine decarboxylase: speD (D1820_03235).
S-Adenosylmethioninamine => 5'-Methylthioadenosine. S-Adenosylmethioninamine + Putrescine <=> 5'-Methylthioadenosine + Spermidine (R01920, EC 2.5.1.16). Catalysed by spermidine synthase: D1820_03230.
5'-Methylthioadenosine => S-Methyl-5-thio-D-ribose 1-phosphate. 5'-Methylthioadenosine + Orthophosphate <=> Adenine + S-Methyl-5-thio-D-ribose 1-phosphate (R01402, EC 2.4.2.28). Catalysed by 5'-methylthioadenosine phosphorylase: D1820_16295; purine-nucleoside/S-methyl-5'-thioadenosine phosphorylase / adenosine deaminase: pgeF (D1820_07260).
S-Methyl-5-thio-D-ribose 1-phosphate <=> S-Methyl-5-thio-D-ribulose 1-phosphate (R04420, EC 5.3.1.23). Catalysed by methylthioribose-1-phosphate isomerase: mtnA (D1820_04095).
L-Methionine => Methanethiol. L-Methionine + H2O <=> Methanethiol + Ammonia + 2-Oxobutanoate (R00654, EC 4.4.1.11). Catalysed by methionine-gamma-lyase: D1820_04275.
Methanethiol => L-Methionine. O-Acetyl-L-homoserine + Methanethiol <=> L-Methionine + Acetate (R00651, EC 2.5.1.49). Catalysed by O-acetylhomoserine (thiol)-lyase: D1820_16855.
S-Adenosyl-L-methionine => N-Acyl-L-homoserine lactone + 5'-Methylthioadenosine. Acyl-[acyl-carrier protein] + S-Adenosyl-L-methionine <=> Acyl-carrier protein + 5'-Methylthioadenosine + N-Acyl-L-homoserine lactone (R08940, EC 2.3.1.184). Catalysed by acyl homoserine lactone synthase: D1820_14805.
L-Homoserine => O-Acetyl-L-homoserine. Acetyl-CoA + L-Homoserine <=> CoA + O-Acetyl-L-homoserine (R01776, EC 2.3.1.31). Catalysed by homoserine O-succinyltransferase/O-acetyltransferase: D1820_03275.
O-Acetyl-L-homoserine => L-Homocysteine. O-Acetyl-L-homoserine + Hydrogen sulfide <=> L-Homocysteine + Acetate (R01287, EC 2.5.1.49). Catalysed by O-acetylhomoserine (thiol)-lyase: D1820_16855.
O-Acetyl-L-homoserine => L-Homocysteine. O-Acetyl-L-homoserine + Thiosulfate + Thioredoxin + H+ <=> L-Homocysteine + Sulfite + Thioredoxin disulfide + Acetate (R02026). Catalysed by O-acetylhomoserine (thiol)-lyase: D1820_16855.
2-Oxobutanoate <=> (S)-2-Aminobutanoate. (S)-2-Aminobutanoate + 2-Oxoglutarate <=> 2-Oxobutanoate + L-Glutamate (R10991, EC 2.6.1.42). Catalysed by branched-chain amino acid aminotransferase: D1820_14870, D1820_12025, D1820_12450.
gamma-L-Glutamyl-L-2-aminobutyrate => Ophthalmate. ATP + gamma-L-Glutamyl-L-2-aminobutyrate + Glycine <=> ADP + Orthophosphate + Ophthalmate (R10994, EC 6.3.2.3). Catalysed by glutathione synthase: D1820_08060.
O-Succinyl-L-homoserine => L-Homocysteine. O-Succinyl-L-homoserine + Hydrogen sulfide <=> L-Homocysteine + Succinate (R01288, EC 2.5.1.-). Catalysed by O-succinylhomoserine sulfhydrylase: metZ (D1820_06665), D1820_03880.
L-Cysteine <=> Pyruvate. L-Cysteine + H2O <=> Hydrogen sulfide + Pyruvate + Ammonia (R00782, EC 4.4.1.13). Catalysed by cysteine-S-conjugate beta-lyase: D1820_10665.
3-Sulfino-L-alanine => 3-Sulfinylpyruvate. 3-Sulfino-L-alanine + 2-Oxoglutarate <=> 3-Sulfinylpyruvate + L-Glutamate (R02619, EC 2.6.1.1). Catalysed by aspartate aminotransferase: D1820_06085; aspartate aminotransferase: D1820_09400.
Mercaptopyruvate => Pyruvate. Mercaptopyruvate + Thioredoxin <=> Hydrogen sulfide + Pyruvate + Thioredoxin disulfide (R03105, EC 2.8.1.2). Catalysed by thiosulfate/3-mercaptopyruvate sulfurtransferase: D1820_09405.
L-Cysteine <=> Mercaptopyruvate. L-Cysteine + 2-Oxoglutarate <=> Mercaptopyruvate + Glutamate (R00896, EC 2.6.1.1). Catalysed by aspartate aminotransferase: D1820_06085; aspartate aminotransferase: D1820_09400.
L-Cysteate <=> 3-Sulfopyruvate. L-Cysteate + 2-Oxoglutarate <=> 3-Sulfopyruvate + L-Glutamate (R02433, EC 2.6.1.1). Catalysed by aspartate aminotransferase: D1820_06085; aspartate aminotransferase: D1820_09400.
L-Cystine => Thiocysteine. L-Cystine + H2O <=> Pyruvate + Ammonia + Thiocysteine (R02408, EC 4.4.1.13). Catalysed by cysteine-S-conjugate beta-lyase: D1820_10665.
L-Serine => Dehydroalanine. L-Serine <=> Dehydroalanine + H2O (R00590, EC 4.3.1.17). Catalysed by L-serine dehydratase: D1820_06780.
O-Phospho-L-serine <=> 3-Phosphonooxypyruvate. O-Phospho-L-serine + 2-Oxoglutarate <=> 3-Phosphonooxypyruvate + L-Glutamate (R04173, EC 2.6.1.52). Catalysed by phosphoserine aminotransferase: D1820_13060.
3-Phosphonooxypyruvate <=> 3-Phospho-D-glycerate. 3-Phospho-D-glycerate + NAD+ <=> 3-Phosphonooxypyruvate + NADH + H+ (R01513, EC 1.1.1.95). Catalysed by D-3-phosphoglycerate dehydrogenase / 2-oxoglutarate reductase: D1820_13055, D1820_15530.
O-Phospho-L-serine => L-Cysteine. O-Phospho-L-serine + Hydrogen sulfide <=> L-Cysteine + Orthophosphate (R07274, EC 2.5.1.47). Catalysed by cysteine synthase: D1820_02975.
L-Methionine S-oxide => L-Methionine. L-Methionine + Thioredoxin disulfide + H2O <=> L-Methionine S-oxide + Thioredoxin (R02025, EC 1.8.4.14). Catalysed by L-methionine (R)-S-oxide reductase: D1820_11370.
(2R)-3-Sulfolactate <=> 3-Sulfopyruvate. (2R)-3-Sulfolactate + NAD+ <=> 3-Sulfopyruvate + NADH + H+ (R07136, EC 1.1.1.37). Catalysed by malate dehydrogenase: mdh (D1820_14680).
(2R)-3-Sulfolactate <=> 3-Sulfopyruvate. (2R)-3-Sulfolactate + NADP+ <=> 3-Sulfopyruvate + NADPH + H+ (R07137, EC 1.1.1.338). Catalysed by (2R)-3-sulfolactate dehydrogenase (NADP+): D1820_17760.

Modules complete in this genome:
Cysteine biosynthesis, serine => cysteine (M00021)
